Amino Acid Metabolism in an organism or community that the file does not name
Subsystem of SRR9206083.asm1 (Gibbons-Lab/2021_microbiome_course_data), a genome-scale metabolic model of an organism or community that the file does not name. It holds 31 reactions and 21 genes.
The model file names no subsystems; reactions are grouped by the subsystem or pathway that their identifiers have in BiGG, VMH, KEGG or MetaCyc, so a group may be only a fragment of its pathway.

- (S)-2-Acetolactate -> 2-Oxo-3-hydroxyisovalerate in the cytosol. 2-Acetolactate methylmutase, encoded by k141_54_240.
- (R)-2,3-Dihydroxy-3-methylbutanoate + Nicotinamide adenine dinucleotide phosphate <-> 2-Oxo-3-hydroxyisovalerate + H+ + Nicotinamide adenine dinucleotide phosphate - reduced in the cytosol. (R)-2,3-Dihydroxy-3-methylbutanoate:NADP+ oxidoreductase, encoded by k141_54_240.
- 2 methylbutyraldehyde + H2O + Nicotinamide adenine dinucleotide <-> 2 methyl butanoic acid + 2 H+ + Nicotinamide adenine dinucleotide - reduced in the cytosol. 2 methylbutanal dehydrogenase acid forming, no gene assigned.
- (S)-2-Acetolactate + Thiamine diphosphate <-> Hydroxy ethyl Thiamin diphosphate + Pyruvate in the cytosol. Acetolactate synthase (EC 2.2.1.6), encoded by k141_54_243.
- O-Acetyl-L-serine + Reduced thioredoxin + Thiosulfate -> Acetate + L-Cysteine + Sulfite + Oxidized thioredoxin + H+ in the cytosol. O3-Acetyl-L-serine acetate-lyase (adding hydrogen sulfide), encoded by k141_16_7.
- 2-Oxoglutarate + L-Cysteine -> L-Glutamate + Mercaptopyruvate in the cytosol. Aspartate transaminase, encoded by k141_77_11.
- L-Alanine + H2O + Nicotinamide adenine dinucleotide -> H+ + Nicotinamide adenine dinucleotide - reduced + Ammonium + Pyruvate in the cytosol. L-alanine dehydrogenase (EC 1.4.1.1), encoded by k141_110_43.
- 4-Phospho-L-aspartate + Nicotinamide adenine dinucleotide phosphate - reduced + H+ <-> L-Aspartate 4-semialdehyde + Nicotinamide adenine dinucleotide phosphate + Phosphate in the cytosol. Aspartate-semialdehyde dehydrogenase, encoded by k141_81_65.
- L-Aspartate 4-semialdehyde + H+ + Nicotinamide adenine dinucleotide phosphate - reduced + Putrescine -> Carboxyspermidine + H2O + Nicotinamide adenine dinucleotide phosphate in the cytosol. Carboxyspermidine dehydrogenase (EC 1.5.1.43), encoded by k141_115_59.
- Carboxyspermidine + H+ -> CO2 + Spermidine in the cytosol. Carboxynorspermidine decarboxylase (EC 4.1.1.96), encoded by k141_2_33.
- 2 ATP + L-Glutamine + H2O + Bicarbonate -> 2 ADP + Carbamoyl phosphate + L-Glutamate + 2 H+ + Phosphate in the cytosol. Carbamoyl-phosphate synthase (glutamine-hydrolysing), encoded by k141_62_21 and k141_62_22.
- D-Erythrose 4-phosphate + H2O + Phosphoenolpyruvate -> 2-Dehydro-3-deoxy-D-arabino-heptonate 7-phosphate + Phosphate in the cytosol. 3-deoxy-D-arabino-heptulosonate 7-phosphate synthetase, encoded by k141_8_100.
- Acetyl-CoA + 2-Oxoglutarate + H2O + 2 H+ -> Coenzyme A + 2 Hydroxybutane 1 2 4 tricarboxylate C7H7O7 in the cytosol. Homocitrate synthase, encoded by k141_29_55 or k141_29_58.
- 3-Carboxy-2-hydroxy-4-methylpentanoate + Nicotinamide adenine dinucleotide -> (2S)-2-isopropyl-3-oxosuccinate + H+ + Nicotinamide adenine dinucleotide - reduced in the cytosol. 3-isopropylmalate dehydrogenase, encoded by k141_29_54.
- (2S)-2-isopropyl-3-oxosuccinate + H+ -> 4-Methyl-2-oxopentanoate + CO2 in the cytosol. (2S)-2-isopropyl-3-oxosuccinate decarboxylation (spontaneous), no gene assigned.
- L-Arogenate + Oxaloacetate <-> L-Aspartate + Prephenate + H+ in the cytosol. L-Aspartate 2-oxoglutarate aminotransferase, encoded by k141_62_11.
- L-Aspartate + ATP + L-Citrulline -> AMP + N(omega)-(L-Arginino)succinate + Diphosphate + H+ in the cytosol. Argininosuccinate synthase, reversible, encoded by k141_112_265.
- LL-2,6-Diaminoheptanedioate + 2-Oxoglutarate -> L-Glutamate + H2O + H+ + 2,3,4,5-Tetrahydrodipicolinate in the cytosol. LL-diaminopimelate aminotransferase (EC 2.6.1.83), encoded by k141_62_11.
- L-Histidinol + Nicotinamide adenine dinucleotide -> H+ + L-Histidinal + Nicotinamide adenine dinucleotide - reduced in the cytosol. L-Histidinol NAD oxidoreductase, encoded by k141_97_63.
- H2O + L-Histidinal + Nicotinamide adenine dinucleotide -> 2 H+ + L-Histidine + Nicotinamide adenine dinucleotide - reduced in the cytosol. L-Histidinal NAD oxidoreductase, encoded by k141_97_63.
- H2O + 1-(5-Phosphoribosyl)-ATP -> Diphosphate + 1-(5-Phosphoribosyl)-AMP + H+ in the cytosol. Phosphoribosyl-ATP pyrophosphatase, encoded by k141_73_134.
- 2-Methylbutanoyl-CoA + Phosphate -> 2 methylbutanoyl p + Coenzyme A in the cytosol. 2 oxobutanoyl coa phosphotransacetylation, encoded by k141_81_11.
- 2 methylbutanoyl p + ADP -> 2 methyl butanoic acid + ATP in the cytosol. 2 methylbutanoyl p acyl kinase, encoded by k141_81_10.
- Isovaleryl-CoA + Phosphate -> Coenzyme A + Isovaleryl phosphate in the cytosol. Isovaleryl coa phosphotransacetylation, encoded by k141_81_11.
- ADP + Isovaleryl phosphate -> 3 methylbutanoic acid + ATP in the cytosol. Isovaleryl p acyl kinase, encoded by k141_81_10.
- Isobutyryl-CoA + Phosphate -> Coenzyme A + Isobutyryl phosphate in the cytosol. Isobutyryl phosphotransacetylase, encoded by k141_81_11.
- ADP + Isobutyryl phosphate -> 2 methylpropanoic acid + ATP in the cytosol. Isobutyryl p acyl kinase, encoded by k141_81_10.
- 2 methylpropanoic acid [cytosol] + H+ [cytosol] <-> 2 methylpropanoic acid [extracellular space] + H+ [extracellular space]. 2 methylpropanoic acid transport H symport, no gene assigned.
- H2O + L-Threonine O-3-phosphate <-> Phosphate + L-Threonine in the cytosol. Phospho-threonine phosphatase, no gene assigned.
- ATP + Shikimate -> ADP + Shikimate 5-phosphate + H+ in the cytosol. Shikimate kinase, encoded by k141_122_21.
- L-Homoserine + O-Phospho-L-serine -> O-Phospho-L-homoserine + L-Serine in the cytosol. Phosphoserine:homoserine phosphotransferase, no gene assigned.

Genes: k141_54_240, k141_81_10, k141_54_243, k141_16_7, k141_110_43, k141_112_265, k141_81_65, k141_77_11, k141_62_21, k141_62_22, k141_2_33, k141_115_59, k141_8_100, k141_29_55, k141_29_58, k141_29_54, k141_62_11, k141_97_63, k141_73_134, k141_81_11, k141_122_21